Carbohydrates and related molecules in Bdellovibrio bacteriovorus EC13
Subsystem of EMBL GEMs Bdellovibrio bacteriovorus EC13, a genome-scale metabolic model of Bdellovibrio bacteriovorus EC13. It holds 4 reactions and 3 genes.
The model file names no subsystems; reactions are grouped by the subsystem or pathway that their identifiers have in BiGG, VMH, KEGG or MetaCyc, so a group may be only a fragment of its pathway.

- Starch -> Dextrin in the extracellular space. Alpha amylase (EC 3.2.1.1), encoded by WP_063205386.1.
- H2O + NAD+ + Propanal -> 2 H+ + NADH + Propionate (n-C3:0) in the cytosol. Aldehyde dehydrogenase  propanal  NAD, encoded by WP_063206303.1 or WP_063206699.1.
- H2O + Formamide -> Formate + Ammonium in the cytosol. FORAMD (EC 3.5.1.49), no gene assigned.
- ATP + 2-Inosose -> ADP + Dihydroxyacetone phosphate + 2 H+ + Malonate semialdehyde in the cytosol. Inositol catabolic reactions  lumped, no gene assigned.

Genes: WP_063205386.1, WP_063206303.1, WP_063206699.1